One subsystem of Barnesiella_intestinihominis_YIT_11860_SEED_model (LuisSoares/MMinte), a genome-scale metabolic model of Barnesiella intestinihominis YIT 11860: 6 reactions and 3 genes.
The model file names no subsystems; reactions are grouped by the subsystem or pathway that their identifiers have in BiGG, VMH, KEGG or MetaCyc, so a group may be only a fragment of its pathway.

reaction | equation | compartment | EC | gene rule | PMID
rxn04723 | H2O + NAD + 3-Methylsalicylaldehyde <-> NADH + 2 H+ + 3-Methylsalicylate | cytosol_0 | 1.2.1.- | fig|742726.3.peg.2615 or RefSeq.742726.3.ADLE01000017.CDS.53283.54287.rev | -
rxn04737 | H2O + NAD + 2-Naphthaldehyde <-> NADH + 2 H+ + 2-Naphthoic acid | cytosol_0 | 1.2.1.- | fig|742726.3.peg.2615 or RefSeq.742726.3.ADLE01000017.CDS.53283.54287.rev | -
rxn04727 | H2O + NAD + 1-Naphthaldehyde <-> NADH + 2 H+ + 1-Naphthoic acid | cytosol_0 | 1.2.1.- | fig|742726.3.peg.2615 or RefSeq.742726.3.ADLE01000017.CDS.53283.54287.rev | -
rxn04734 | H+ + 2-Hydroxyisophthalic acid <-> CO2 + SALC | cytosol_0 | 4.1.1.- | RefSeq.742726.3.ADLE01000008.CDS.234677.236353.rev | -
salicylaldehyde:NAD+ oxidoreductase | H2O + NAD + Salicylaldehyde <-> NADH + 2 H+ + SALC | cytosol_0 | 1.2.1.-, 1.2.1.65 | fig|742726.3.peg.2615 or RefSeq.742726.3.ADLE01000017.CDS.53283.54287.rev | -
rxn04744 | H2O + NAD + 4-Hydroxymethylsalicylaldehyde <-> NADH + 2 H+ + 4-Hydroxymethylsalicylate | cytosol_0 | 1.2.1.- | fig|742726.3.peg.2615 or RefSeq.742726.3.ADLE01000017.CDS.53283.54287.rev | -

Genes: fig|742726.3.peg.2615, RefSeq.742726.3.ADLE01000017.CDS.53283.54287.rev, RefSeq.742726.3.ADLE01000008.CDS.234677.236353.rev

Subsystem: Naphthalene degradation